Cardiolipin Biosynthesis CL(a-13:0/i-14:0/16:0/19:0) (PW522693)

Organism: Mus musculus
Category: Metabolic
Propagated by homology from PW396951

Summary:
Cardiolipin (CL) is an important component of the inner mitochondrial membrane where it constitutes about 20% of the total lipid composition. It is essential for the optimal function of numerous enzymes that are involved in mitochondrial energy metabolism (Wikipedia). Cardiolipin biosynthesis occurs mainly in the mitochondria, but there also exists an alternative synthesis route for CDP-diacylglycerol that takes place in the endoplasmic reticulum. This second route may supplement this pathway. All membrane-localized enzymes are coloured dark green in the image. First, dihydroxyacetone phosphate (or glycerone phosphate) from glycolysis is used by the cytosolic enzyme glycerol-3-phosphate dehydrogenase [NAD(+)] to synthesize sn-glycerol 3-phosphate. Second, the mitochondrial outer membrane enzyme glycerol-3-phosphate acyltransferase esterifies an acyl-group to the sn-1 position of sn-glycerol 3-phosphate to form 1-acyl-sn-glycerol 3-phosphate (lysophosphatidic acid or LPA). Third, the enzyme 1-acyl-sn-glycerol-3-phosphate acyltransferase converts LPA into phosphatidic acid (PA or 1,2-diacyl-sn-glycerol 3-phosphate) by esterifying an acyl-group to the sn-2 position of the glycerol backbone. PA is then transferred to the inner mitochondrial membrane to continue cardiolipin synthesis. Fourth, magnesium-dependent phosphatidate cytidylyltransferase catalyzes the conversion of PA into CDP-diacylglycerol. Fifth, CDP-diacylglycerol--glycerol-3-phosphate 3-phosphatidyltransferase synthesizes phosphatidylglycerophosphate (PGP). Sixth, phosphatidylglycerophosphatase and protein-tyrosine phosphatase dephosphorylates PGP to form phosphatidylglycerol (PG). Last, cardiolipin synthase catalyzes the synthesis of cardiolipin by transferring a phosphatidyl group from a second CDP-diacylglycerol to PG. It requires a divalent metal cation cofactor.

Reactions among these elements:
1. Dihydroxyacetone phosphate + NADH => Glycerol 3-phosphate + NAD; catalysed by Glycerol-3-phosphate dehydrogenase [NAD(+)], cytoplasmic (Gpd1)
2. Anteisotridecanoyl-CoA + Glycerol 3-phosphate => Coenzyme A + LysoPA(a-13:0/0:0); catalysed by Glycerol-3-phosphate acyltransferase
3. LysoPA(a-13:0/0:0) + Isotetradecanoyl-CoA => PA(a-13:0/i-14:0) + Coenzyme A; catalysed by 1-Acyl-sn-glycerol-3-phosphate acyltransferase epsilon
4. Cytidine triphosphate + PA(a-13:0/i-14:0) => Pyrophosphate + CDP-DG(a-13:0/i-14:0); catalysed by Phosphatidate cytidylyltransferase 2
5. CDP-DG(a-13:0/i-14:0) + Glycerol 3-phosphate => PGP(a-13:0/i-14:0) + Cytidine monophosphate; catalysed by CDP-diacylglycerol--glycerol-3-phosphate 3-phosphatidyltransferase, mitochondrial

Proteins:
Glycerol-3-phosphate dehydrogenase [NAD(+)], cytoplasmic (Gpd1, P13707); Glycerol-3-phosphate dehydrogenase [NAD(+)], cytoplasmic (Gpd1, Q5DTS5); 1-Acyl-sn-glycerol-3-phosphate acyltransferase epsilon (Agpat5, Q9D1E8); 1-acyl-sn-glycerol-3-phosphate acyltransferase epsilon (Agpat5, Q8CGN6); Phosphatidate cytidylyltransferase 2 (Cds2, Q99L43); Phosphatidate cytidylyltransferase 2 (Cds2, Q6NSU1); CDP-diacylglycerol--glycerol-3-phosphate 3-phosphatidyltransferase, mitochondrial (Pgs1, Q8BHF7); CDP-diacylglycerol--glycerol-3-phosphate 3-phosphatidyltransferase, mitochondrial (Pgs1, Q8R4R7); Phosphatidylglycerophosphatase and protein-tyrosine phosphatase 1 (Ptpmt1, Q66GT5); Phosphatidylglycerophosphatase and protein-tyrosine phosphatase 1 (Ptpmt1, Q9D622); Glycerol-3-phosphate acyltransferase; Cardiolipin synthase

Genes in the diagram:
Gpam, Crls1

Metabolites:
Anteisotridecanoyl-CoA; CDP-DG(a-13:0/i-14:0); Coenzyme A; Cytidine monophosphate; Cytidine triphosphate; Dihydroxyacetone phosphate; Glycerol 3-phosphate; Hydrogen Ion; Isotetradecanoyl-CoA; LysoPA(a-13:0/0:0); NAD; NADH; PA(a-13:0/i-14:0); PG(16:0/16:0); PGP(a-13:0/i-14:0); Phosphate; Pyrophosphate; Water